Cardiolipin Biosynthesis CL(13:0/i-16:0/21:0/23:0) (SMP0198092)

Organism: Homo sapiens
Category: Metabolite Pathway / Metabolic

Description
Cardiolipin (CL) is an important component of the inner mitochondrial membrane where it constitutes about 20% of the total lipid composition. It is essential for the optimal function of numerous enzymes that are involved in mitochondrial energy metabolism (Wikipedia). Cardiolipin biosynthesis occurs mainly in the mitochondria, but there also exists an alternative synthesis route for CDP-diacylglycerol that takes place in the endoplasmic reticulum. This second route may supplement this pathway. All membrane-localized enzymes are coloured dark green in the image. First, dihydroxyacetone phosphate (or glycerone phosphate) from glycolysis is used by the cytosolic enzyme glycerol-3-phosphate dehydrogenase [NAD(+)] to synthesize sn-glycerol 3-phosphate. Second, the mitochondrial outer membrane enzyme glycerol-3-phosphate acyltransferase esterifies an acyl-group to the sn-1 position of sn-glycerol 3-phosphate to form 1-acyl-sn-glycerol 3-phosphate (lysophosphatidic acid or LPA). Third, the enzyme 1-acyl-sn-glycerol-3-phosphate acyltransferase converts LPA into phosphatidic acid (PA or 1,2-diacyl-sn-glycerol 3-phosphate) by esterifying an acyl-group to the sn-2 position of the glycerol backbone. PA is then transferred to the inner mitochondrial membrane to continue cardiolipin synthesis. Fourth, magnesium-dependent phosphatidate cytidylyltransferase catalyzes the conversion of PA into CDP-diacylglycerol. Fifth, CDP-diacylglycerol--glycerol-3-phosphate 3-phosphatidyltransferase synthesizes phosphatidylglycerophosphate (PGP). Sixth, phosphatidylglycerophosphatase and protein-tyrosine phosphatase dephosphorylates PGP to form phosphatidylglycerol (PG). Last, cardiolipin synthase catalyzes the synthesis of cardiolipin by transferring a phosphatidyl group from a second CDP-diacylglycerol to PG. It requires a divalent metal cation cofactor.

References
PMID 16678169, PMID 21173190, PMID 22409430, PMID 16460752, PMID 24549054, PMID 7772607, PMID 14702039, PMID 17974005